One subsystem of Desulfovibrio_3 (cgj-tang/MAMBO_MCMC_run), a genome-scale metabolic model of Nitratidesulfovibrio vulgaris RCH1: 4 reactions and 6 genes.
The model file names no subsystems; reactions are grouped by the subsystem or pathway that their identifiers have in BiGG, VMH, KEGG or MetaCyc, so a group may be only a fragment of its pathway.

1. carbonate hydro lyase carbon dioxide forming, EC 4.2.1.1
   H+ + H2CO3 ⇌ H2O + CO2  (cytosol_0)
   Genes: fig|573059.4.peg.1626

2. ammonia NAD oxidoreductase, EC 1.7.1.10, 1.7.99.1
   H2O + NAD + NH3 ⇌ NADH + 2 H+ + Hydroxylamine  (cytosol_0)
   Genes: (fig|573059.4.peg.2476) or (fig|573059.4.peg.1400)

3. ammonia:ferricytochrome-c oxidoreductase, EC 1.7.2.2
   2 H2O + NH3 + 6 Cytochrome c3+ ⇌ 8 H+ + Nitrite + 6 Cytochrome c2+  (cytosol_0)
   Genes: fig|573059.4.peg.620

4. reduced ferredoxin:dinitrogen oxidoreductase (ATP-hydrolysing), EC 1.18.6.1
   16 H2O + 16 ATP + N2 + 8 Reducedferredoxin ⇌ 16 ADP + 16 Phosphate + 2 NH3 + 6 H+ + 8 Oxidizedferredoxin + H2  (cytosol_0)
   Genes: (fig|573059.4.peg.3297) or (fig|573059.4.peg.3300)

Genes: fig|573059.4.peg.1626, fig|573059.4.peg.2476, fig|573059.4.peg.1400, fig|573059.4.peg.620, fig|573059.4.peg.3297, fig|573059.4.peg.3300

Subsystem: Nitrogen metabolism